One subsystem of AGORA2 Staphylococcus aureus M0171, a genome-scale metabolic model of Staphylococcus aureus M0171, version 2.01: 8 reactions and 8 genes.

1. L-alanine dehydrogenase, EC 1.4.1.1
   L-alanine + H2O + NAD+ -> H+ + NADH + Ammonium + Pyruvate  (cytosol)
   Genes: 1224920.3.1960.peg or 1224920.3.2287.peg

2. Alanine Racemase, EC 5.1.1.1
   L-alanine <-> D-alanine  (cytosol)
   Genes: 1224920.3.2631.peg

3. D-alanine--D-alanine ligase (EC 6.3.2.4)
   2 D-alanine + ATP -> ADP + D-Alanyl-D-alanine + H+ + phosphate  (cytosol)

4. Argininosuccinate Lyase, EC 4.3.2.1
   N(omega)-(L-Arginino)succinate <-> L-arginine + Fumarate  (cytosol)
   Genes: 1224920.3.1479_26.peg or 1224920.3.2483_25.peg

5. Argininosuccinate Synthase, EC 6.3.4.5
   L-aspartate + ATP + L-citrulline -> AMP + N(omega)-(L-Arginino)succinate + H+ + Diphosphate  (cytosol)
   Genes: 1224920.3.1480_23.peg

6. Asparagine Synthase (Glutamine-Hydrolysing), EC 6.3.5.4
   L-aspartate + ATP + L-glutamine + H2O -> AMP + L-asparagine + L-glutamate + H+ + Diphosphate  (cytosol)

7. L-Asparagine Amidohydrolase / Cyanoamino Acid Metabolism / Nitrogen Metabolism Ec:3.5.1.1 Ec:3.5.1.38
   L-asparagine + H2O -> L-aspartate + Ammonium  (cytosol)
   Genes: 1224920.3.1998_15.peg

8. Aspartate Transaminase, EC 2.6.1.1
   2-Oxoglutarate + L-aspartate <-> L-glutamate + Oxaloacetate  (cytosol)
   Genes: 1224920.3.2517.peg

Subsystem: Alanine and aspartate metabolism